Starch and sucrose metabolism in Olsenella uli DSM 7084
Subsystem of . (ModelSEED/MicrobiomeNotebooks), a genome-scale metabolic model of Olsenella uli DSM 7084. It holds 10 reactions and 12 genes.
The model file names no subsystems; reactions are grouped by the subsystem or pathway that their identifiers have in BiGG, VMH, KEGG or MetaCyc, so a group may be only a fragment of its pathway.

reaction | equation | compartment | EC | gene rule | PMID
rxn00695_c0: ATP:alpha-D-glucose-1-phosphate adenylyltransferase | ATP + Glucose-1-phosphate => PPi + ADPglucose | cytosol | 2.7.7.27 | JJBAFO_04435 and JJBAFO_04430 | -
rxn01966_c0: alpha,alpha-Trehalose:orthophosphate beta-D-glucosyltransferase | Phosphate + TRHL <=> D-Glucose + beta-D-Glucose 1-phosphate | cytosol | 2.4.1.64 | JJBAFO_01510 | -
rxn08127_c0: Amylomaltase (maltotetraose) | Maltose + Maltotetraose <=> D-Glucose + Maltopentaose | cytosol | 2.4.1.25, 2.4.1.8, 3.2.1.20 | JJBAFO_04445 or JJBAFO_05570 | -
rxn01132_c0: Maltose:phosphate 1-beta-D-glucosyltransferase | Phosphate + Maltose <=> D-Glucose + beta-D-Glucose 1-phosphate | cytosol | 2.4.1.8 | JJBAFO_01510 | -
rxn08128_c0: Amylomaltase (maltopentaose) | Maltose + Maltopentaose <=> D-Glucose + Maltohexaose | cytosol | 2.4.1.25, 2.4.1.8, 3.2.1.20 | JJBAFO_04445 or JJBAFO_05570 | -
rxn08126_c0: Amylomaltase (maltotriose) | Maltose + Amylotriose <=> D-Glucose + Maltotetraose | cytosol | 2.4.1.25, 2.4.1.8, 3.2.1.20 | JJBAFO_04445 or JJBAFO_05570 | -
rxn05746_c0: Maltodextrin glucosidase (maltotriose) | H2O + Amylotriose <=> D-Glucose + Maltose | cytosol | 2.4.1.8, 3.2.1.20 | JJBAFO_01220 | -
rxn00022_c0: maltose glucohydrolase | H2O + Maltose => 2 D-Glucose | cytosol | 3.2.1.20 | JJBAFO_01220 | -
rxn02760_c0: Sucrose 6-phosphate fructohydrolase | H2O + 6-Phosphosucrose <=> D-glucose-6-phosphate + D-Fructose | cytosol | 3.2.1.26 | JJBAFO_00630 | -
rxn00222_c0: cellobiose glucohydrolase | H2O + CELB => 2 D-Glucose | cytosol | 3.2.1.21, 3.2.1.74 | JJBAFO_03670 or JJBAFO_04335 or JJBAFO_04340 or JJBAFO_04345 or JJBAFO_04350 | -